Novobiocin biosynthesis in Ferrimonas balearica (strain DSM 9799 / CCM 4581 / PAT)
Subsystem of Path2Models BMID000000140271, a genome-scale metabolic model of Ferrimonas balearica (strain DSM 9799 / CCM 4581 / PAT). It holds 2 reactions and 5 genes.
The model assigns no subsystems; reactions are grouped by the KEGG pathway of their KEGG reaction, so a group may be only a fragment of its pathway. Arrows are two-way because the pipeline did not curate directions.

1. L-tyrosine:2-oxoglutarate aminotransferase, EC 2.6.1.1, 2.6.1.5, 2.6.1.57, 2.6.1.9
   2-oxoglutarate + L-tyrosine zwitterion <-> 3-(4-hydroxyphenyl)pyruvate + L-glutamate  (intracellular)
   Genes: FBAL_RS09775 or hisC or hisC or FBAL_RS18180 or MetaCyc_GHY2_1983_MONOMER
   KEGG R00734

2. Prephenate:NAD+ oxidoreductase(decarboxylating), EC 1.3.1.12, 1.3.1.43, 1.3.1.52
   prephenate + NAD(+) <-> NADH(2-) + CO(2) + 3-(4-hydroxyphenyl)pyruvate  (intracellular)
   Genes: tyrA
   KEGG R01728